Lactobacillus helveticus DSM 20075 = CGMCC 1.1877 (Tjmoutinho/Lactobacillus): Peptidoglycan biosynthesis
Organism: Lactobacillus helveticus DSM 20075 = CGMCC 1.1877
7 reactions and 4 genes.
The model file names no subsystems; reactions are grouped by the subsystem or pathway that their identifiers have in BiGG, VMH, KEGG or MetaCyc, so a group may be only a fragment of its pathway.

1. UDP-N-acetylmuramoyl-L-alanyl-D-glutamate:L-lysine gamma-ligase (ADP-forming) (rxn02009_c), EC 6.3.2.7
   ATP + L-Lysine + UDP-N-acetylmuramoyl-L-alanyl-D-glutamate <=> ADP + Phosphate + H+ + UDP-N-acetylmuramoyl-L-alanyl-D-glutamyl-L-lysine  (cytosol)
   Genes: 585520_._12_._peg_._1687

2. Undecaprenyl-diphosphate phosphohydrolase (rxn03901_c), EC 3.6.1.27
   H2O + Bactoprenyl diphosphate => Phosphate + 2 H+ + Undecaprenylphosphate  (cytosol)

3. UDPMurAc(oyl-L-Ala-D-gamma-Glu-L-Lys-D-Ala-D-Ala):undecaprenyl-phosphate phospho-N-acetylmuramoyl-pentapeptide-transferase (rxn03903_c), EC 2.7.8.13
   Undecaprenylphosphate + UDPMurAc(oyl-L-Ala-D-gamma-Glu-L-Lys-D-Ala-D-Ala) <=> UMP + MurAc(oyl-L-Ala-D-gamma-Glu-L-Lys-D-Ala-D-Ala)-diphospho- undecaprenol  (cytosol)
   Genes: 585520_._12_._peg_._1799

4. UDP-N-acetylmuramoyl-L-alanyl-gamma-D-glutamyl-meso-2,6-diaminopimeloyl-D-alanyl-D-alanine:undecaprenyl-phosphate phospho-N-acetylmuramoyl-pentapeptide-transferase (rxn03904_c), EC 2.7.8.13
   Undecaprenylphosphate + UDP-N-acetylmuramoyl-L-alanyl-D-glutamyl-6-carboxy-L-lysyl-D-alanyl- D-alanine <=> UMP + Undecaprenyl-diphospho-N-acetylmuramoyl-L-alanyl-D-glutamyl-meso-2-6-diaminopimeloyl-D-alanyl-D-alanine  (cytosol)
   Genes: 585520_._12_._peg_._1799

5. UDP-N-acetyl-D-glucosamine:undecaprenyl-diphospho-N-acetylmuramoyl-L-alanyl-gamma-D-glutamyl-meso-2,6-diaminopimeloyl-D-alanyl-D-alanine 4-beta-N-acetylglucosaminlytransferase (rxn03408_c), EC 2.4.1.227
   UDP-N-acetylglucosamine + Undecaprenyl-diphospho-N-acetylmuramoyl-L-alanyl-D-glutamyl-meso-2-6-diaminopimeloyl-D-alanyl-D-alanine <=> UDP + Undecaprenyl-diphospho-N-acetylmuramoyl--N-acetylglucosamine-L-ala-D-glu-meso-2-6-diaminopimeloyl-D-ala-D-ala  (cytosol)
   Genes: 585520_._12_._peg_._1797

6. UDP-N-acetyl-D-glucosamine:N-acetyl-alpha-D-muramyl(oyl-L-Ala-gamma-D-Glu-L-Lys-D-Ala-D-Ala)-diphosphoundecaprenol 4-beta-N-acetylglucosaminlytransferase (rxn03933_c), EC 2.4.1.227
   UDP-N-acetylglucosamine + MurAc(oyl-L-Ala-D-gamma-Glu-L-Lys-D-Ala-D-Ala)-diphospho- undecaprenol <=> UDP + Undecaprenyl-diphospho-N-acetylmuramoyl-(N-acetylglucosamine)-L-alanyl-gamma-D-glutamyl-L-lysyl-D-alanyl-D-alanine  (cytosol)
   Genes: 585520_._12_._peg_._1797

7. Undecaprenyl-diphospho-N-acetylmuramoyl-(N-acetylglucosamine)-L-alanyl-gamma-D-glutamyl-L-lysyl-D-alanyl-D-alanine:ammonia ligase (ADP-forming) (rxn03407_c), EC 6.3.5.-
   ATP + NH3 + Undecaprenyl-diphospho-N-acetylmuramoyl-(N-acetylglucosamine)-L-alanyl-gamma-D-glutamyl-L-lysyl-D-alanyl-D-alanine => ADP + Phosphate + H+ + Undecaprenyl-diphospho-N-acetylmuramoyl-(N-acetylglucosamine)-L-alanyl-D-isoglutaminyl-L-lysyl-D-alanyl-D-alanine  (cytosol)
   Genes: 585520_._12_._peg_._195

Genes: 585520_._12_._peg_._1797, 585520_._12_._peg_._1799, 585520_._12_._peg_._1687, 585520_._12_._peg_._195